155 (SBRG/bigg_models): Glutamate Metabolism
Organism: Escherichia coli str. K-12 substr. MG1655
6 reactions and 11 genes.

reaction | equation | compartment | EC | gene rule | PMID
Glutaminase | H2O + L-Glutamine → L-Glutamate + Ammonium | periplasm | 1.4.1.13, 1.4.7.1, 3.5.1.2 | ansB [b2957] | -
Glutamine synthetase | Ammonium + ATP + L-Glutamate → H+ + ADP + Phosphate + L-Glutamine | cytosol | 6.3.1.2 | glnA [b3870] or puuA [b1297] | -
Glutaminase | H2O + L-Glutamine → Ammonium + L-Glutamate | cytosol | 1.4.1.13, 1.4.7.1, 3.5.1.2 | pabB [b1812] or glsA [b0485] or glsB [b1524] | -
Glutamate Decarboxylase | L-Glutamate + H+ → CO2 + 4-Aminobutanoate | cytosol | 4.1.1.15 | gadA [b3517] or gadB [b1493] | -
Glutamate dehydrogenase (NADP) | Nicotinamide adenine dinucleotide phosphate + H2O + L-Glutamate ⇌ H+ + Ammonium + 2-Oxoglutarate + Nicotinamide adenine dinucleotide phosphate - reduced | cytosol | 1.4.1.13, 1.4.1.3, 1.4.1.4 | gdhA [b1761] | -
Glutamate synthase (NADPH) | Nicotinamide adenine dinucleotide phosphate - reduced + 2-Oxoglutarate + L-Glutamine + H+ → Nicotinamide adenine dinucleotide phosphate + 2 L-Glutamate | cytosol | 1.4.1.13 | gltB [b3212] and gltD [b3213] | -

Genes: glnA, puuA, gadA, gadB, gdhA, pabB, glsA, glsB, ansB, gltB, gltD